One subsystem of Path2Models BMID000000141216, a genome-scale metabolic model of Sulfurimonas denitrificans (strain ATCC 33889 / DSM 1251): 3 reactions and 1 gene.
The model assigns no subsystems; reactions are grouped by the KEGG pathway of their KEGG reaction, so a group may be only a fragment of its pathway. Arrows are two-way because the pipeline did not curate directions.

1. R05657, EC 2.1.1.-
   1-phenanthrol + CH3-R <-> L-argininium(1+) + 1-methoxyphenanthrene  (intracellular)
   Genes: Suden_0561

2. R09180, EC 2.1.1.-
   CH3-R + 1-Hydroxy-6-methoxypyrene <-> 1,6-Dimethoxypyrene + L-argininium(1+)  (intracellular)
   Genes: Suden_0561

3. R09177, EC 2.1.1.-
   H(+) + S-adenosyl-L-homocysteine + 1-Methoxypyrene <-> S-adenosyl-L-methionine + 1-Hydroxypyrene  (intracellular)
   Genes: Suden_0561

Subsystem: Polycyclic aromatic hydrocarbon degradation